AGORA2 Escherichia coli O104 H4 str 11 4632 C1: Glycerophospholipid metabolism (part 2 of 2)
Organism: Escherichia coli O104 H4 str 11 4632 C1
205 reactions and 76 genes.

reaction | equation | compartment | EC | gene rule | PMID
anteisoheptadecanoyl-phosphatidylserine decarboxylase | H+ + Phosphatidylserine (14-methyl-hexadecanoyl, anteiso-C17) -> CO2 + Phosphatidylethanolamine (14-methyl-hexadecanoyl, anteiso-C17) | cytosol | 4.1.1.65 | EUKG_RS18375 | -
isotetradecanoyl-glycerol-3-phosphate O-acyltransferase | Glycerol 3-phosphate + H+ + fa1coa,Iso-C14:0 CoA Isotetradecanoyl-CoA -> 1-isotetradecanoyl-sn-glycerol 3-phosphate (12-methyl-tridecanoyl, iso-C14) + CoA | cytosol | 2.3.1.15 | (WP_001272796.1 or EUKG_RS19105) or (EUKG_RS10945 and EUKG_RS24370) | -
isotetradecanoyl-1-acylglycerol-3-phosphate O-acyltransferase | 1-isotetradecanoyl-sn-glycerol 3-phosphate (12-methyl-tridecanoyl, iso-C14) + fa1coa,Iso-C14:0 CoA Isotetradecanoyl-CoA -> CoA + H+ + 1,2-diisotetradecanoyl-sn-glycerol 3-phosphate (12-methyl-tridecanoyl, iso-C14) | cytosol | 2.3.1.51 | WP_000965703.1 or EUKG_RS24550 | -
isotetradecanoyl-phosphatidate cytidylyltransferase | CTP + H+ + 1,2-diisotetradecanoyl-sn-glycerol 3-phosphate (12-methyl-tridecanoyl, iso-C14) -> CDP-1,2-diisotetradecanoylglycerol (12-methyl-tridecanoyl, iso-C14) + Diphosphate | cytosol | 2.7.7.41 | EUKG_RS16355 or WP_000922446.1 or EUKG_RS09360 | -
isotetradecanoyl-CDPdiacylglycerolsn-glycerol-3-phosphate 3-phosphatidyltransferase | CDP-1,2-diisotetradecanoylglycerol (12-methyl-tridecanoyl, iso-C14) + Glycerol 3-phosphate -> CMP + H+ + Phosphatidylglycerophosphate (12-methyltridecanoyl, iso-C14) | cytosol | 2.7.8.5 | EUKG_RS09365 or EUKG_RS06115 or WP_001160187.1 | -
isotetradecanoyl-Phosphatidylglycerophosphate phosphohydrolase | H2O + Phosphatidylglycerophosphate (12-methyltridecanoyl, iso-C14) -> Phosphatidylglycerol (12-methyltridecanoyl, iso-C14) + phosphate | cytosol | 3.1.3.27 | (WP_000154044.1 or EUKG_RS15115) or (WP_001256538.1 or EUKG_RS09850) | -
isotetradecanoyl-CDPdiacylglycerol-serine O-phosphatidyltransferase | CDP-1,2-diisotetradecanoylglycerol (12-methyl-tridecanoyl, iso-C14) + L-serine -> CMP + H+ + Phosphatidylserine (12-methyl-tridecanoyl, iso-C14) | cytosol | 2.7.8.8 | EUKG_RS02655 | -
isotetradecanoyl-phosphatidylserine decarboxylase | H+ + Phosphatidylserine (12-methyl-tridecanoyl, iso-C14) -> CO2 + Phosphatidylethanolamine (12-methyl-tridecanoyl, iso-C14) | cytosol | 4.1.1.65 | EUKG_RS18375 | -
isopentadecanoyl-glycerol-3-phosphate O-acyltransferase | Glycerol 3-phosphate + H+ + fa3coa,Iso-C15:0 CoA Isopentadecanoyl-CoA -> 1-isopentadecanoyl-sn-glycerol 3-phosphate (13-methyl-tetradecanoyl, iso-C15) + CoA | cytosol | 2.3.1.15 | (WP_001272796.1 or EUKG_RS19105) or (EUKG_RS10945 and EUKG_RS24370) | -
isopentadecanoyl-1-acylglycerol-3-phosphate O-acyltransferase | 1-isopentadecanoyl-sn-glycerol 3-phosphate (13-methyl-tetradecanoyl, iso-C15) + fa3coa,Iso-C15:0 CoA Isopentadecanoyl-CoA -> CoA + H+ + 1,2-diisopentadecanoyl-sn-glycerol 3-phosphate (13-methyl-tetradecanoyl, iso-C15) | cytosol | 2.3.1.51 | EUKG_RS24550 or WP_000965703.1 | -
isopentadecanoyl-phosphatidate cytidylyltransferase | CTP + H+ + 1,2-diisopentadecanoyl-sn-glycerol 3-phosphate (13-methyl-tetradecanoyl, iso-C15) -> CDP-1,2-diisopentadecanoylglycerol (13-methyl-tetradecanoyl, iso-C15) + Diphosphate | cytosol | 2.7.7.41 | EUKG_RS09360 or EUKG_RS16355 or WP_000922446.1 | -
isopentadecanoyl-CDPdiacylglycerolsn-glycerol-3-phosphate 3-phosphatidyltransferase | CDP-1,2-diisopentadecanoylglycerol (13-methyl-tetradecanoyl, iso-C15) + Glycerol 3-phosphate -> CMP + H+ + Phosphatidylglycerophosphate (13-methyltetradecanoyl, iso-C15) | cytosol | 2.7.8.5 | WP_001160187.1 or EUKG_RS06115 or EUKG_RS09365 | -
isopentadecanoyl-Phosphatidylglycerophosphate phosphohydrolase | H2O + Phosphatidylglycerophosphate (13-methyltetradecanoyl, iso-C15) -> Phosphatidylglycerol (13-methyltetradecanoyl, iso-C15) + phosphate | cytosol | 3.1.3.27 | (EUKG_RS15115 or WP_000154044.1) or (WP_001256538.1 or EUKG_RS09850) | -
isopentadecanoyl-CDPdiacylglycerol-serine O-phosphatidyltransferase | CDP-1,2-diisopentadecanoylglycerol (13-methyl-tetradecanoyl, iso-C15) + L-serine -> CMP + H+ + Phosphatidylserine (13-methyl-tetradecanoyl, iso-C15) | cytosol | 2.7.8.8 | EUKG_RS02655 | -
isopentadecanoyl-phosphatidylserine decarboxylase | H+ + Phosphatidylserine (13-methyl-tetradecanoyl, iso-C15) -> CO2 + Phosphatidylethanolamine (13-methyl-tetradecanoyl, iso-C15) | cytosol | 4.1.1.65 | EUKG_RS18375 | -
isohexadecanoyl-glycerol-3-phosphate O-acyltransferase | Glycerol 3-phosphate + H+ + fa6coa,Iso-C16:0 CoA Isohexadecanoyl-CoA -> 1-isohexadecanoyl-sn-glycerol 3-phosphate (14-methyl-pentadecanoyl, iso-C16) + CoA | cytosol | 2.3.1.15 | (WP_001272796.1 or EUKG_RS19105) or (EUKG_RS24370 and EUKG_RS10945) | -
isohexadecanoyl-1-acylglycerol-3-phosphate O-acyltransferase | 1-isohexadecanoyl-sn-glycerol 3-phosphate (14-methyl-pentadecanoyl, iso-C16) + fa6coa,Iso-C16:0 CoA Isohexadecanoyl-CoA -> CoA + H+ + 1,2-diisohexadecanoyl-sn-glycerol 3-phosphate (14-methyl-pentadecanoyl, iso-C16) | cytosol | 2.3.1.51 | WP_000965703.1 or EUKG_RS24550 | -
isohexadecanoyl-phosphatidate cytidylyltransferase | CTP + H+ + 1,2-diisohexadecanoyl-sn-glycerol 3-phosphate (14-methyl-pentadecanoyl, iso-C16) -> CDP-1,2-diisohexadecanoylglycerol (14-methyl-pentadecanoyl, iso-C16) + Diphosphate | cytosol | 2.7.7.41 | WP_000922446.1 or EUKG_RS16355 or EUKG_RS09360 | -
isohexadecanoyl-CDPdiacylglycerolsn-glycerol-3-phosphate 3-phosphatidyltransferase | CDP-1,2-diisohexadecanoylglycerol (14-methyl-pentadecanoyl, iso-C16) + Glycerol 3-phosphate -> CMP + H+ + Phosphatidylglycerophosphate (14-methylpentadecanoyl, iso-C16) | cytosol | 2.7.8.5 | EUKG_RS06115 or WP_001160187.1 or EUKG_RS09365 | -
isohexadecanoyl-Phosphatidylglycerophosphate phosphohydrolase | H2O + Phosphatidylglycerophosphate (14-methylpentadecanoyl, iso-C16) -> Phosphatidylglycerol (14-methylpentadecanoyl, iso-C16) + phosphate | cytosol | 3.1.3.27 | (WP_000154044.1 or EUKG_RS15115) or (EUKG_RS09850 or WP_001256538.1) | -
isohexadecanoyl-CDPdiacylglycerol-serine O-phosphatidyltransferase | CDP-1,2-diisohexadecanoylglycerol (14-methyl-pentadecanoyl, iso-C16) + L-serine -> CMP + H+ + Phosphatidylserine (14-methyl-pentadecanoyl, iso-C16) | cytosol | 2.7.8.8 | EUKG_RS02655 | -
isohexadecanoyl-phosphatidylserine decarboxylase | H+ + Phosphatidylserine (14-methyl-pentadecanoyl, iso-C16) -> CO2 + Phosphatidylethanolamine (14-methyl-pentadecanoyl, iso-C16) | cytosol | 4.1.1.65 | EUKG_RS18375 | -
isoheptadecanoyl-glycerol-3-phosphate O-acyltransferase | Glycerol 3-phosphate + fa11coa, Iso-C17:0 CoA Isoheptadecanoyl-CoA -> 1-isoheptadecanoyl-sn-glycerol 3-phosphate (15-methyl-hexadecanoyl, iso-C17) + CoA | cytosol | 2.3.1.15 | (WP_001272796.1 or EUKG_RS19105) or (EUKG_RS24370 and EUKG_RS10945) | -
isoheptadecanoyl-1-acylglycerol-3-phosphate O-acyltransferase | 1-isoheptadecanoyl-sn-glycerol 3-phosphate (15-methyl-hexadecanoyl, iso-C17) + fa11coa, Iso-C17:0 CoA Isoheptadecanoyl-CoA -> CoA + 1,2-diisoheptadecanoyl-sn-glycerol 3-phosphate (15-methyl-hexadecanoyl, iso-C17) | cytosol | 2.3.1.51 | WP_000965703.1 or EUKG_RS24550 | -
isoheptadecanoyl-phosphatidate cytidylyltransferase | CTP + H+ + 1,2-diisoheptadecanoyl-sn-glycerol 3-phosphate (15-methyl-hexadecanoyl, iso-C17) -> CDP-1,2-diisoheptadecanoylglycerol (15-methyl-hexadecanoyl, iso-C17) + Diphosphate | cytosol | 2.7.7.41 | EUKG_RS16355 or WP_000922446.1 or EUKG_RS09360 | -
isoheptadecanoyl-CDPdiacylglycerolsn-glycerol-3-phosphate 3-phosphatidyltransferase | CDP-1,2-diisoheptadecanoylglycerol (15-methyl-hexadecanoyl, iso-C17) + Glycerol 3-phosphate -> CMP + H+ + Phosphatidylglycerophosphate (15-methyl-hexadecanoyl, iso-C17) | cytosol | 2.7.8.5 | WP_001160187.1 or EUKG_RS06115 or EUKG_RS09365 | -
isoheptadecanoyl-Phosphatidylglycerophosphate phosphohydrolase | H2O + Phosphatidylglycerophosphate (15-methyl-hexadecanoyl, iso-C17) -> Phosphatidylglycerol (15-methyl-hexadecanoyl, iso-C17) + phosphate | cytosol | 3.1.3.27 | (WP_000154044.1 or EUKG_RS15115) or (EUKG_RS09850 or WP_001256538.1) | -
isoheptadecanoyl-CDPdiacylglycerol-serine O-phosphatidyltransferase | CDP-1,2-diisoheptadecanoylglycerol (15-methyl-hexadecanoyl, iso-C17) + L-serine -> CMP + H+ + Phosphatidylserine (15-methyl-hexadecanoyl, iso-C17) | cytosol | 2.7.8.8 | EUKG_RS02655 | -
isoheptadecanoyl-phosphatidylserine decarboxylase | H+ + Phosphatidylserine (15-methyl-hexadecanoyl, iso-C17) -> CO2 + Phosphatidylethanolamine (15-methyl-hexadecanoyl, iso-C17) | cytosol | 4.1.1.65 | EUKG_RS18375 | -
Glycerol-3-Phosphate Dehydrogenase (NAD) | Glycerol 3-phosphate + NAD+ <-> Dihydroxyacetone phosphate + H+ + NADH | cytosol | 1.1.1.94 | EUKG_RS21550 or EUKG_RS21550 | -
Alkaline Phosphatase | Dihydroxyacetone phosphate + H2O -> glycerone + phosphate | cytosol | 3.1.3.1 | EUKG_RS15280 or WP_001351506.1 | -
Acyl-CoA:glycerone-phosphate O-acyltransferase | Acyl coenzyme A + Dihydroxyacetone phosphate <-> 1-acylglycerone 3-phosphate(2-) + CoA + H+ | cytosol | - | WP_001122789.1 or EUKG_RS19270 | -
glycerol-3-phosphate dehydrogenase (NADP) | Glycerol 3-phosphate + NADP+ -> Dihydroxyacetone phosphate + H+ + NADPH | cytosol | 1.1.1.94 | EUKG_RS21550 or EUKG_RS21550 | -
glycerol-3-phosphate dehydrogenase (ubiquinone-8) | Glycerol 3-phosphate + Ubiquinone-8 -> Dihydroxyacetone phosphate + Ubiquinol-8 | cytosol | 1.1.99.5 | WP_000448139.1 | -
glycerol-3-phosphate dehydrogenase (menaquinone-8) | Glycerol 3-phosphate + Menaquinone 8 -> Dihydroxyacetone phosphate + Menaquinol 8 | cytosol | 1.1.99.5 | EUKG_RS22640 or ((WP_000857257.1 or EUKG_RS04415) and (WP_001209921.1 or EUKG_RS04410)) | -
glycerol-3-phosphate dehydrogenase (demethylmenaquinone-8) | 2-Demethylmenaquinone 8 + Glycerol 3-phosphate -> 2-Demethylmenaquinol 8 + Dihydroxyacetone phosphate | cytosol | 1.1.99.5 | EUKG_RS22640 or ((WP_000857257.1 or EUKG_RS04415) and (WP_001209921.1 or EUKG_RS04410)) | -
glycerol 3 phosphate dehydrogenase FAD irreversible | FAD + Glycerol 3-phosphate -> Dihydroxyacetone phosphate + FADH2 | cytosol | - | (WP_001209921.1 or EUKG_RS04410) or EUKG_RS22640 or (WP_000857257.1 or EUKG_RS04415) or WP_000448139.1 | -
Glycerol:NADP+ Oxidoreductase | Glycerol + NADP+ <-> D-Glyceraldehyde + H+ + NADPH | cytosol | 1.1.1.72 | WP_001058807.1 | -
Phosphatidylserine syntase (n-C14:0) | CDP-1,2-ditetradecanoylglycerol + L-serine -> CMP + H+ + phosphatidylserine (ditetradecanoyl, n-C14:0) | cytosol | 2.7.8.8 | EUKG_RS02655 | -
Phosphatidylserine decarboxylase (n-C14:0) | H+ + phosphatidylserine (ditetradecanoyl, n-C14:0) -> CO2 + phosphatidylethanolamine (ditetradecanoyl, n-C14:0) | cytosol | 4.1.1.65 | EUKG_RS18375 | -
N-Acyl-L-amino-acid amidohydrolase | N-Acyl-L-amino acid + H2O <-> R total + H+ + L-2-Amino acid | cytosol | - | WP_001277801.1 | -
6-carboxyhexanoate-CoA ligase | ATP + CoA + Pimelate -> AMP + Pimeloyl-CoA + Diphosphate | cytosol | 6.2.1.14 | - | -
diacylglycerol kinase (n-C12:0) | 1,2-Diacyl-sn-glycerol (didodecanoyl, n-C12:0) + ATP -> ADP + H+ + 1,2-didodecanoyl-sn-glycerol 3-phosphate | cytosol | 2.7.1.107 | EUKG_RS19100 or WP_000002907.1 | -
diacylglycerol kinase (n-C14:0) | 1,2-Diacyl-sn-glycerol (ditetradecanoyl, n-C14:0) + ATP -> ADP + H+ + 1,2-ditetradecanoyl-sn-glycerol 3-phosphate | cytosol | 2.7.1.107 | WP_000002907.1 or EUKG_RS19100 | -
diacylglycerol kinase (n-C14:1) | 1,2-Diacyl-sn-glycerol (ditetradec-7-enoyl, n-C14:1) + ATP -> ADP + H+ + 1,2-ditetradec-7-enoyl-sn-glycerol 3-phosphate | cytosol | 2.7.1.107 | WP_000002907.1 or EUKG_RS19100 | -
diacylglycerol kinase (n-C16:0) | 1,2-Diacyl-sn-glycerol (dihexadecanoyl, n-C16:0) + ATP -> ADP + H+ + 1,2-dihexadecanoyl-sn-glycerol 3-phosphate | cytosol | 2.7.1.107 | EUKG_RS19100 or WP_000002907.1 | -
diacylglycerol kinase (n-C16:1) | 1,2-Diacyl-sn-glycerol (dihexadec-9-enoyl, n-C16:1) + ATP -> ADP + H+ + 1,2-dihexadec-9-enoyl-sn-glycerol 3-phosphate | cytosol | 2.7.1.107 | EUKG_RS19100 or WP_000002907.1 | -
diacylglycerol kinase (n-C18:0) | 1,2-Diacyl-sn-glycerol (dioctadecanoyl, n-C18:0) + ATP -> ADP + H+ + 1,2-dioctadecanoyl-sn-glycerol 3-phosphate | cytosol | 2.7.1.107 | EUKG_RS19100 or WP_000002907.1 | -
diacylglycerol kinase (n-C18:1) | 1,2-Diacyl-sn-glycerol (dioctadec-11-enoyl, n-C18:1) + ATP -> ADP + H+ + 1,2-dioctadec-11-enoyl-sn-glycerol 3-phosphate | cytosol | 2.7.1.107 | EUKG_RS19100 or WP_000002907.1 | -
Ethanolamine-Phosphate Cytidylyltransferase | (2-Aminoethyl)phosphonate + CTP + H+ -> CMP-2-aminoethylphosphonate + Diphosphate | cytosol | 2.7.7.14 | EUKG_RS14120 | -
Glycerophosphodiester Phosphodiesterase (Glycerophosphocholine) | sn-Glycero-3-phosphocholine + H2O -> Choline + Glycerol 3-phosphate + H+ | cytosol | 3.1.4.2, 3.1.4.46 | (WP_000779084.1 or WP_000073609.1 or EUKG_RS22525) or EUKG_RS04425 | -
Choline dehydrogenase (NADP) | Choline + NADP+ <-> betaine aldehyde + H+ + NADPH | cytosol | - | WP_001386983.1 or EUKG_RS17845 or WP_000061766.1 or EUKG_RS21665 or EUKG_RS19935 or WP_000737352.1 or EUKG_RS10315 or EUKG_RS15525 or EUKG_RS28350 or EUKG_RS09035 | -
Phosphatidylcholine:Sterol O-Acyltransferase | cholesterol + Phosphatidylcholine -> lysophosphatidylcholine + cholesterol ester | cytosol | 2.3.1.43 | EUKG_RS13210 or WP_000118840.1 or WP_000524972.1 | -
Lysolecithin 2,3-acylmutase | 2-Acyl-Sn-Glycero-3-Phosphocholine <-> lysophosphatidylcholine | cytosol | - | EUKG_RS23785 or WP_000071141.1 | -
anteisoheptadecanoyl-Diacylglycerol kinase | 1,2-Dianteisoheptadecanoyl-sn-glycerol + ATP -> ADP + H+ + 1,2-dianteisoheptadecanoyl-sn-glycerol 3-phosphate (14-methyl-hexadecanoyl, anteiso-C17) | cytosol | 2.7.1.107 | WP_000002907.1 or EUKG_RS19100 | -
anteisopentadecanoyl-Diacylglycerol kinase | 1,2-Dianteisopentadecanoyl-sn-glycerol + ATP -> ADP + H+ + 1,2-dianteisopentadecanoyl-sn-glycerol 3-phosphate (12-methyl-tetradecanoyl, anteiso-C15) | cytosol | 2.7.1.107 | EUKG_RS19100 or WP_000002907.1 | -
isoheptadecanoyl-Diacylglycerol kinase | 1,2-Diisoheptadecanoyl-sn-glycerol + ATP -> ADP + H+ + 1,2-diisoheptadecanoyl-sn-glycerol 3-phosphate (15-methyl-hexadecanoyl, iso-C17) | cytosol | 2.7.1.107 | EUKG_RS19100 or WP_000002907.1 | -
isohexadecanoyl-Diacylglycerol kinase | 1,2-Diisohexadecanoyl-sn-glycerol + ATP -> ADP + H+ + 1,2-diisohexadecanoyl-sn-glycerol 3-phosphate (14-methyl-pentadecanoyl, iso-C16) | cytosol | 2.7.1.107 | WP_000002907.1 or EUKG_RS19100 | -
isopentadecanoyl-Diacylglycerol kinase | 1,2-Diisopentadecanoyl-sn-glycerol + ATP -> ADP + H+ + 1,2-diisopentadecanoyl-sn-glycerol 3-phosphate (13-methyl-tetradecanoyl, iso-C15) | cytosol | 2.7.1.107 | WP_000002907.1 or EUKG_RS19100 | -
isotetradecanoyl-Diacylglycerol kinase | 1,2-Diisotetradecanoyl-sn-glycerol + ATP -> ADP + H+ + 1,2-diisotetradecanoyl-sn-glycerol 3-phosphate (12-methyl-tridecanoyl, iso-C14) | cytosol | 2.7.1.107 | WP_000002907.1 or EUKG_RS19100 | -
Lysophospholipase L1 (2-acylglycerophosphoethanolamine, n-C12:0) | 1-Acyl-sn-glycero-3-phosphoethanolamine (n-C12:0) + H2O -> laurate + sn-Glycero-3-phosphoethanolamine + H+ | cytosol | 3.1.1.5 | WP_000487654.1 or EUKG_RS20400 | -
Glycerophosphodiester phosphodiesterase (Glycerophosphoethanolamine) | sn-Glycero-3-phosphoethanolamine + H2O -> Ethanolamine + Glycerol 3-phosphate + H+ | cytosol | 3.1.4.46 | (EUKG_RS22525 or WP_000073609.1 or WP_000779084.1) or EUKG_RS04425 | -
Lysophospholipase L1 (2-acylglycerophosphoethanolamine, n-C14:0) | 1-Acyl-sn-glycero-3-phosphoethanolamine (n-C14:0) + H2O -> sn-Glycero-3-phosphoethanolamine + H+ + tetradecanoate (n-C14:0) | cytosol | 3.1.1.5 | EUKG_RS20400 or WP_000487654.1 | -
Lysophospholipase L1 (2-acylglycerophosphoethanolamine, n-C14:1) | 1-Acyl-sn-glycero-3-phosphoethanolamine (n-C14:1) + H2O -> sn-Glycero-3-phosphoethanolamine + H+ + tetradecenoate (n-C14:1) | cytosol | 3.1.1.5 | WP_000487654.1 or EUKG_RS20400 | -
Lysophospholipase L1 (2-acylglycerophosphoethanolamine, n-C16:0) | 1-Acyl-sn-glycero-3-phosphoethanolamine (n-C16:0) + H2O -> sn-Glycero-3-phosphoethanolamine + H+ + Hexadecanoate (n-C16:0) | cytosol | 3.1.1.5 | WP_000487654.1 or EUKG_RS20400 | -
Lysophospholipase L1 (2-acylglycerophosphoethanolamine, n-C16:1) | 1-Acyl-sn-glycero-3-phosphoethanolamine (n-C16:1) + H2O -> sn-Glycero-3-phosphoethanolamine + H+ + Hexadecenoate (n-C16:1) | cytosol | 3.1.1.5 | EUKG_RS20400 or WP_000487654.1 | -
Lysophospholipase L1 (2-acylglycerophosphoethanolamine, n-C18:0) | 1-Acyl-sn-glycero-3-phosphoethanolamine (n-C18:0) + H2O -> sn-Glycero-3-phosphoethanolamine + H+ + octadecanoate (n-C18:0) | cytosol | 3.1.1.5 | WP_000487654.1 or EUKG_RS20400 | -
Lysophospholipase L1 (2-acylglycerophosphoethanolamine, n-C18:1) | 1-Acyl-sn-glycero-3-phosphoethanolamine (n-C18:1) + H2O -> sn-Glycero-3-phosphoethanolamine + H+ + octadecenoate (n-C18:1) | cytosol | 3.1.1.5 | EUKG_RS20400 or WP_000487654.1 | -
Lysophospholipase L1 (2-acylglycerophosphoglycerol, n-C12:0) | 1-Acyl-sn-glycero-3-phosphoglycerol (n-C12:0) + H2O -> laurate + Glycerophosphoglycerol + H+ | cytosol | 3.1.1.5 | EUKG_RS20400 or WP_000487654.1 | -
Glycerophosphodiester phosphodiesterase (Glycerophosphoglycerol) | Glycerophosphoglycerol + H2O -> Glycerol 3-phosphate + Glycerol + H+ | cytosol | 3.1.4.46 | (WP_000073609.1 or EUKG_RS22525 or WP_000779084.1) or EUKG_RS04425 | -
Lysophospholipase L1 (2-acylglycerophosphoglycerol, n-C14:0) | 1-Acyl-sn-glycero-3-phosphoglycerol (n-C14:0) + H2O -> Glycerophosphoglycerol + H+ + tetradecanoate (n-C14:0) | cytosol | 3.1.1.5 | WP_000487654.1 or EUKG_RS20400 | -
Lysophospholipase L1 (2-acylglycerophosphoglycerol, n-C14:1) | 1-Acyl-sn-glycero-3-phosphoglycerol (n-C14:1) + H2O -> Glycerophosphoglycerol + H+ + tetradecenoate (n-C14:1) | cytosol | 3.1.1.5 | WP_000487654.1 or EUKG_RS20400 | -
Lysophospholipase L1 (2-acylglycerophosphoglycerol, n-C16:0) | 1-Acyl-sn-glycero-3-phosphoglycerol (n-C16:0) + H2O -> Glycerophosphoglycerol + H+ + Hexadecanoate (n-C16:0) | cytosol | 3.1.1.5 | EUKG_RS20400 or WP_000487654.1 | -
Lysophospholipase L1 (2-acylglycerophosphoglycerol, n-C16:1) | 1-Acyl-sn-glycero-3-phosphoglycerol (n-C16:1) + H2O -> Glycerophosphoglycerol + H+ + Hexadecenoate (n-C16:1) | cytosol | 3.1.1.5 | EUKG_RS20400 or WP_000487654.1 | -
Lysophospholipase L1 (2-acylglycerophosphoglycerol, n-C18:0) | 1-Acyl-sn-glycero-3-phosphoglycerol (n-C18:0) + H2O -> Glycerophosphoglycerol + H+ + octadecanoate (n-C18:0) | cytosol | 3.1.1.5 | WP_000487654.1 or EUKG_RS20400 | -
Lysophospholipase L1 (2-acylglycerophosphoglycerol, n-C18:1) | 1-Acyl-sn-glycero-3-phosphoglycerol (n-C18:1) + H2O -> Glycerophosphoglycerol + H+ + octadecenoate (n-C18:1) | cytosol | 3.1.1.5 | WP_000487654.1 or EUKG_RS20400 | -
Lysophospholipase L2 (2-acylglycerophosphotidate, n-C12:0) | 2-dodecanoyl-sn-glycerol 3-phosphate + H2O -> laurate + Glycerol 3-phosphate + 2 H+ | cytosol | 3.1.1.5 | WP_000487654.1 or EUKG_RS20400 | -
Lysophospholipase L2 (2-acylglycerophosphotidate, n-C14:0) | 2-tetradecanoyl-sn-glycerol 3-phosphate + H2O -> Glycerol 3-phosphate + 2 H+ + tetradecanoate (n-C14:0) | cytosol | 3.1.1.5 | WP_000487654.1 or EUKG_RS20400 | -
Lysophospholipase L2 (2-acylglycerophosphotidate, n-C14:1) | 2-tetradec-7-enoyl-sn-glycerol 3-phosphate + H2O -> Glycerol 3-phosphate + 2 H+ + tetradecenoate (n-C14:1) | cytosol | 3.1.1.5 | EUKG_RS20400 or WP_000487654.1 | -
Lysophospholipase L2 (2-acylglycerophosphotidate, n-C16:0) | 2-hexadecanoyl-sn-glycerol 3-phosphate + H2O -> Glycerol 3-phosphate + 2 H+ + Hexadecanoate (n-C16:0) | cytosol | 3.1.1.5 | WP_000487654.1 or EUKG_RS20400 | -
Lysophospholipase L2 (2-acylglycerophosphotidate, n-C16:1) | 2-hexadec-9-enoyl-sn-glycerol 3-phosphate + H2O -> Glycerol 3-phosphate + 2 H+ + Hexadecenoate (n-C16:1) | cytosol | 3.1.1.5 | WP_000487654.1 or EUKG_RS20400 | -
Lysophospholipase L2 (2-acylglycerophosphotidate, n-C18:0) | 2-octadecanoyl-sn-glycerol 3-phosphate + H2O -> Glycerol 3-phosphate + 2 H+ + octadecanoate (n-C18:0) | cytosol | 3.1.1.5 | WP_000487654.1 or EUKG_RS20400 | -
Lysophospholipase L2 (2-acylglycerophosphotidate, n-C18:1) | 2-octadec-11-enoyl-sn-glycerol 3-phosphate + H2O -> Glycerol 3-phosphate + 2 H+ + octadecenoate (n-C18:1) | cytosol | 3.1.1.5 | WP_000487654.1 or EUKG_RS20400 | -
Lysophospholipase L2 (2-acylglycerophosphoethanolamine, n-C12:0) | 2-Acyl-sn-glycero-3-phosphoethanolamine (n-C12:0) + H2O -> laurate + sn-Glycero-3-phosphoethanolamine + H+ | cytosol | 3.1.1.5 | WP_000487654.1 or EUKG_RS20400 | -
Lysophospholipase L2 (2-acylglycerophosphoethanolamine, n-C14:0) | 2-Acyl-sn-glycero-3-phosphoethanolamine (n-C14:0) + H2O -> sn-Glycero-3-phosphoethanolamine + H+ + tetradecanoate (n-C14:0) | cytosol | 3.1.1.5 | EUKG_RS20400 or WP_000487654.1 | -
Lysophospholipase L2 (2-acylglycerophosphoethanolamine, n-C14:1) | 2-Acyl-sn-glycero-3-phosphoethanolamine (n-C14:1) + H2O -> sn-Glycero-3-phosphoethanolamine + H+ + tetradecenoate (n-C14:1) | cytosol | 3.1.1.5 | WP_000487654.1 or EUKG_RS20400 | -
Lysophospholipase L2 (2-acylglycerophosphoethanolamine, n-C16:0) | 2-Acyl-sn-glycero-3-phosphoethanolamine (n-C16:0) + H2O -> sn-Glycero-3-phosphoethanolamine + H+ + Hexadecanoate (n-C16:0) | cytosol | 3.1.1.5 | EUKG_RS20400 or WP_000487654.1 | -
Lysophospholipase L2 (2-acylglycerophosphoethanolamine, n-C16:1) | 2-Acyl-sn-glycero-3-phosphoethanolamine (n-C16:1) + H2O -> sn-Glycero-3-phosphoethanolamine + H+ + Hexadecenoate (n-C16:1) | cytosol | 3.1.1.5 | EUKG_RS20400 or WP_000487654.1 | -
Lysophospholipase L2 (2-acylglycerophosphoethanolamine, n-C18:0) | 2-Acyl-sn-glycero-3-phosphoethanolamine (n-C18:0) + H2O -> sn-Glycero-3-phosphoethanolamine + H+ + octadecanoate (n-C18:0) | cytosol | 3.1.1.5 | WP_000487654.1 or EUKG_RS20400 | -
Lysophospholipase L2 (2-acylglycerophosphoethanolamine, n-C18:1) | 2-Acyl-sn-glycero-3-phosphoethanolamine (n-C18:1) + H2O -> sn-Glycero-3-phosphoethanolamine + H+ + octadecenoate (n-C18:1) | cytosol | 3.1.1.5 | WP_000487654.1 or EUKG_RS20400 | -
Lysophospholipase L2 (2-acylglycerophosphoglycerol, n-C12:0) | 2-Acyl-sn-glycero-3-phosphoglycerol (n-C12:0) + H2O -> laurate + Glycerophosphoglycerol + H+ | cytosol | 3.1.1.5 | EUKG_RS20400 or WP_000487654.1 | -
Lysophospholipase L2 (2-acylglycerophosphoglycerol, n-C14:0) | 2-Acyl-sn-glycero-3-phosphoglycerol (n-C14:0) + H2O -> Glycerophosphoglycerol + H+ + tetradecanoate (n-C14:0) | cytosol | 3.1.1.5 | EUKG_RS20400 or WP_000487654.1 | -
Lysophospholipase L2 (2-acylglycerophosphoglycerol, n-C14:1) | 2-Acyl-sn-glycero-3-phosphoglycerol (n-C14:1) + H2O -> Glycerophosphoglycerol + H+ + tetradecenoate (n-C14:1) | cytosol | 3.1.1.5 | WP_000487654.1 or EUKG_RS20400 | -
Lysophospholipase L2 (2-acylglycerophosphoglycerol, n-C16:0) | 2-Acyl-sn-glycero-3-phosphoglycerol (n-C16:0) + H2O -> Glycerophosphoglycerol + H+ + Hexadecanoate (n-C16:0) | cytosol | 3.1.1.5 | WP_000487654.1 or EUKG_RS20400 | -
Lysophospholipase L2 (2-acylglycerophosphoglycerol, n-C16:1) | 2-Acyl-sn-glycero-3-phosphoglycerol (n-C16:1) + H2O -> Glycerophosphoglycerol + H+ + Hexadecenoate (n-C16:1) | cytosol | 3.1.1.5 | EUKG_RS20400 or WP_000487654.1 | -
Lysophospholipase L2 (2-acylglycerophosphoglycerol, n-C18:0) | 2-Acyl-sn-glycero-3-phosphoglycerol (n-C18:0) + H2O -> Glycerophosphoglycerol + H+ + octadecanoate (n-C18:0) | cytosol | 3.1.1.5 | EUKG_RS20400 or WP_000487654.1 | -
Lysophospholipase L2 (2-acylglycerophosphoglycerol, n-C18:1) | 2-Acyl-sn-glycero-3-phosphoglycerol (n-C18:1) + H2O -> Glycerophosphoglycerol + H+ + octadecenoate (n-C18:1) | cytosol | 3.1.1.5 | WP_000487654.1 or EUKG_RS20400 | -
Serine-phosphoethanolamine ethanolaminephosphohydrolase | H2O + Serine phosphoethanolamine <-> O-phosphonatoethanaminium(1-) + H+ + L-serine | cytosol | - | EUKG_RS24495 | -
Phosphoethanolamine Cytidyltransferase | CTP + O-phosphonatoethanaminium(1-) + H+ -> CDP-ethanolamine(1-) + Diphosphate | cytosol | 2.7.7.14 | EUKG_RS14120 | -
Alkyl Acylglycerol Phosphoethanolamine Transferase | 1-alkyl 2-acylglycerol + CDP-ethanolamine(1-) + H+ -> 1-alkyl 2-acylglycerol 3-phosphoethanolamine + CMP + H2O | cytosol | - | WP_000964131.1 or EUKG_RS16775 | -
S-Adenosyl-L-Methionine:Ethanolamine-Phosphate N-Methyltransferase | S-Adenosyl-L-methionine + O-phosphonatoethanaminium(1-) <-> N-methylethanolaminium phosphate(1-) + S-Adenosyl-L-homocysteine + H+ | cytosol | 2.1.1.103 | WP_000139040.1 | -
CTP:N-methylethanolamine-phosphate cytidylyltransferase | N-methylethanolaminium phosphate(1-) + CTP + H+ <-> CDP-N-methylethanolamine + Diphosphate | cytosol | - | EUKG_RS01960 or WP_000246138.1 | -